One subsystem of 521393.3 (emmamglass/ProbioticsAndWomensHealth), a genome-scale metabolic model of Actinomyces timonensis DSM 23838: 7 reactions and 9 genes.
The model file names no subsystems; reactions are grouped by the subsystem or pathway that their identifiers have in BiGG, VMH, KEGG or MetaCyc, so a group may be only a fragment of its pathway.
Gene identifiers with a prefix, such as ane:AN27039_0084, appear to be sequence matches in KEGG and can belong to other species.

1. 5'-deoxy-5-fluorouridine:phosphate deoxy-alpha-D-ribosyltransferase, EC 2.4.2.4
   5-FU + 5-Deoxyribose-1-phosphate -> Doxifluridine + Phosphate  (cytosol)
   Genes: ane:AN27039_0084

2. 5-fluorodeoxyuridine:phosphate deoxy-alpha-D-ribosyltransferase, EC 2.4.2.4
   deoxyribose-1-phosphate + 5-FU -> Floxuridine + Phosphate  (cytosol)
   Genes: ane:AN27039_0084

3. 6-Methylthiopurine 5'-Monophosphate Ribonucleotide:Diphosphate Phospho-D-Ribosyltransferase, EC 2.4.2.8
   6-Methylmercaptopurine + PRPP <-> 6-Methylthioinosine-5'-monophosphate + PPi + H+  (cytosol)
   Genes: actp:B6G06_01550

4. 6-Thioinosine 5'-Monophosphate:Diphosphate Phospho-D-Ribosyltransferase, EC 2.4.2.8
   Mercaptopurine + PRPP <-> 6-Thioinosine 5'-monophosphate + PPi + H+  (cytosol)
   Genes: actp:B6G06_01550

5. 6-thioinosine 5'-monophosphate:NAD+ oxidoreductase, EC 1.1.1.205
   6-Thioinosine 5'-monophosphate + H2O + NAD <-> 6-Thioxanthine 5'-monophosphate + NADH + H+  (cytosol)
   Genes: actc:CHIBA101_0650 or pfu:PF0285 or actc:CHIBA101_0101 or actc:CHIBA101_0652

6. 6-Thioxanthine 5'-Monophosphate:L-Glutamine Amido-Ligase (Amp-Forming), EC 6.3.5.2
   6-Thioxanthine 5'-monophosphate + H2O + ATP + L-Glutamine <-> 6-Thioguanosine monophosphate + PPi + AMP + L-Glutamate + 3 H+  (cytosol)
   Genes: actc:CHIBA101_0682 or actp:B6G06_05305 or actc:CHIBA101_2274

7. 6-Thioguanosine Monophosphate:Diphosphate Phospho-D-Ribosyltransferase, EC 2.4.2.8
   Thioguanine + PRPP <-> PPi + H+ + 6-Thioguanosine monophosphate  (cytosol)
   Genes: actp:B6G06_01550

Subsystem: Drug metabolism - other enzymes